Nucleotide Salvage Pathway in an organism or community that the file does not name
Subsystem of SRR9275513.asm1 (Gibbons-Lab/2021_microbiome_course_data), a genome-scale metabolic model of an organism or community that the file does not name. It holds 101 reactions and 69 genes.
The model file names no subsystems; reactions are grouped by the subsystem or pathway that their identifiers have in BiGG, VMH, KEGG or MetaCyc, so a group may be only a fragment of its pathway.

- 3 UMP + H2O => Phosphate + Uridine in the periplasm. 3'-nucleotidase (UMP) (periplasm) (EC 3.1.3.6), encoded by k141_18_26. Rhea 27890, 27891; KEGG R01877; MetaNetX MNXR94932.
- 3 CMP + H2O => Cytidine + Phosphate in the periplasm. 3'-nucleotidase (CMP) (periplasm) (EC 3.1.3.6), encoded by k141_18_26. Rhea 27894, 27895; KEGG R02370; MetaNetX MNXR94934.
- 3 AMP + H2O => Adenosine + Phosphate in the periplasm. 3'-nucleotidase (AMP) (periplasm) (EC 3.1.3.6), encoded by k141_18_26. Rhea 27898, 27899; KEGG R01562; MetaNetX MNXR94935.
- Guanosine 3 phosphate + H2O => Guanosine + Phosphate in the periplasm. 3'-nucleotidase (GMP) (periplasm) (EC 3.1.3.6), encoded by k141_18_26. Rhea 27862, 27863; KEGG R02148; MetaNetX MNXR94936.
- AMP + ATP <=> 2 ADP in the cytosol. Adenylate kinase (EC 2.7.4.3), encoded by k141_110_10 or k141_113_10. Rhea 12973, 12974; KEGG R00127; MetaNetX MNXR95450.
- AMP + GTP <=> ADP + GDP in the cytosol. Adentylate kinase (GTP) (EC 2.7.4.10, 2.7.4.4), encoded by k141_110_10 or k141_113_10 or k141_76_7. Rhea 29863, 29864; MetaNetX MNXR95452.
- ATP => CAMP + Diphosphate in the cytosol. Adenylate cyclase (EC 4.6.1.1), encoded by k141_162_37. Rhea 15389, 15390; KEGG R00089; MetaNetX MNXR95444.
- CAMP + H2O => AMP + H+ in the cytosol. 3',5'-cyclic-nucleotide phosphodiesterase (EC 3.1.4.17, 3.1.4.53), encoded by k141_159_23. Rhea 25277, 25278; KEGG R00191; MetaNetX MNXR95886.
- Adenosine + ATP => ADP + AMP + H+ in the cytosol. Adenosine kinase (EC 2.7.1.20, 2.7.1.74), encoded by k141_110_10 or k141_113_10. Rhea 20824, 20825; KEGG R00185; MetaNetX MNXR95456.
- ADPribose + H2O => AMP + 2 H+ + Alpha-D-Ribose 5-phosphate in the cytosol. ADPribose diphosphatase (EC 3.6.1.13), encoded by k141_90_9. MetaNetX MNXR95480.
- 2 ATP + H+ => P1,P4-Bis(5'-adenosyl) tetraphosphate + Diphosphate in the cytosol. Ap4A synthetase (EC 2.7.7), encoded by k141_42_3 or k141_49_6. Rhea 34935, 34936; MetaNetX MNXR95858.
- P1,P4-Bis(5'-adenosyl) tetraphosphate + H2O => 2 ADP + 2 H+ in the cytosol. Ap4A hydrolase (EC 3.6.1.41), no gene assigned. Rhea 24252, 24253; KEGG R00125; MetaNetX MNXR95856.
- ATP + H2O + H+ => ITP + Ammonium in the cytosol. ATP amine hydrolysis (spontaneous) (EC 3.5.4.17, 3.5.4.18), spontaneous (no gene). Rhea 13037, 13038; KEGG R00088; MetaNetX MNXR96130.
- AMP + ITP <=> ADP + IDP in the cytosol. Adentylate kinase (ITP), encoded by k141_110_10 or k141_113_10. Rhea 29867, 29868; MetaNetX MNXR95453.
- H2O + ITP => H+ + IMP + Diphosphate in the cytosol. Nucleoside triphosphate pyrophosphorylase (itp) (EC 3.6.1.-, 3.6.1.8, 3.6.1.9), encoded by k141_103_3 or k141_107_10 or k141_51_133. Rhea 29399, 29400; KEGG R00720; MetaNetX MNXR102056.
- Cytosine + H2O + H+ => Ammonium + Uracil in the cytosol. Cytosine deaminase (EC 3.5.4.1), encoded by k141_76_44. Rhea 20605, 20606; KEGG R00974; MetaNetX MNXR96927.
- 5,6-dihydrouracil + NAD+ <=> H+ + NADH + Uracil in the cytosol. Dihydrouracil dehydrogenase (NAD) (EC 1.3.1.1), encoded by k141_145_35 or k141_148_33. Rhea 20189, 20190; KEGG R00977; MetaNetX MNXR97816.
- 5-Phospho-alpha-D-ribose 1-diphosphate + Uracil => Diphosphate + UMP in the cytosol. Uracil phosphoribosyltransferase (EC 2.4.2.9), encoded by k141_58_73 or k141_80_45. Rhea 13017, 13018; KEGG R00966; MetaNetX MNXR105142.
- H2O + UMP => Phosphate + Uridine in the cytosol. 5'-nucleotidase (UMP) (EC 3.1.3.5), encoded by k141_108_62 or k141_76_13. Rhea 29359, 29360; KEGG R00963; MetaNetX MNXR102032.
- ATP + UMP <=> ADP + UDP in the cytosol. UMP kinase (EC 2.7.4.14, 2.7.4.22, 2.7.4.4), encoded by k141_51_176 or k141_51_208 or k141_67_100 or k141_67_132 or (k141_51_208 and k141_67_132). Rhea 24400, 24401; KEGG R00158; MetaNetX MNXR105118.
- ATP + CMP <=> ADP + CDP in the cytosol. Cytidylate kinase (CMP) (EC 2.7.4.14, 2.7.4.25), encoded by k141_51_176 or k141_67_132. Rhea 11600, 11601; KEGG R00512; MetaNetX MNXR97047.
- ATP + CDP <=> ADP + CTP in the cytosol. Nucleoside-diphosphate kinase (ATP:CDP) (EC 2.7.4.6), encoded by k141_110_10 or k141_113_10. Rhea 25237, 25238; KEGG R00570; MetaNetX MNXR101936.
- CTP + H2O => CDP + H+ + Phosphate in the cytosol. Nucleoside-triphosphatase (CTP) (EC 3.6.1.15, 3.6.1.5), encoded by k141_107_9. Rhea 29387, 29388; KEGG R00569; MetaNetX MNXR102045.
- CDP + H+ + Phosphoenolpyruvate => CTP + Pyruvate in the cytosol. Pyruvate kinase(4) (EC 2.7.1.40), encoded by k141_90_5 or k141_91_6. KEGG R00572; MetaNetX MNXR103373.
- CTP + H2O => CMP + H+ + Diphosphate in the cytosol. Nucleoside triphosphate pyrophosphorylase (ctp) (EC 3.6.1.65, 3.6.1.8, 3.6.1.9), encoded by k141_37_8 or k141_51_133. Rhea 27762, 27763; KEGG R00515; MetaNetX MNXR102053.
- CTP + Reduced thioredoxin => DCTP + H2O + Oxidized thioredoxin in the cytosol. Ribonucleoside triphosphate reductase  CTP (EC 1.17.4.2), encoded by k141_14_17 or k141_5_13 or k141_9_6 or (k141_5_12 and k141_9_6). KEGG R02022; MetaNetX MNXR104076.
- DCTP + H2O + H+ => DUTP + Ammonium in the cytosol. DCTP deaminase (EC 3.5.4.13), encoded by k141_131_1 or k141_73_6 or k141_83_12. Rhea 22680, 22681; KEGG R02325; MetaNetX MNXR97201.
- DUTP + H2O => DUMP + H+ + Diphosphate in the cytosol. DUTP diphosphatase (EC 3.6.1.-, 3.6.1.23, 3.6.1.9), encoded by k141_107_10 or k141_144_17 or k141_160_9 or k141_162_3 or k141_51_133. Rhea 10248, 10249; KEGG R02100; MetaNetX MNXR97822.
- DUMP + H2O => Deoxyuridine + Phosphate in the cytosol. 5'-nucleotidase (dUMP) (EC 3.1.3.5, 3.1.3.89), encoded by k141_108_62 or k141_76_13. Rhea 29355, 29356; KEGG R02102; MetaNetX MNXR102028.
- DUMP + 5,10-Methylenetetrahydrofolate => 7,8-Dihydrofolate + DTMP in the cytosol. Thymidylate synthase (EC 2.1.1.45), encoded by k141_159_36 or k141_73_36. Rhea 12104, 12105; KEGG R02101; MetaNetX MNXR104889.
- ATP + DTMP <=> ADP + DTDP in the cytosol. DTMP kinase (EC 2.7.4.12, 2.7.4.13, 2.7.4.9), encoded by k141_112_37 or k141_58_38. Rhea 13517, 13518; KEGG R02094; MetaNetX MNXR97804.
- ATP + DTDP <=> ADP + DTTP in the cytosol. Nucleoside-diphosphate kinase (ATP:dTDP) (EC 2.7.4.6), encoded by k141_110_10 or k141_113_10. Rhea 27682, 27683; KEGG R02093; MetaNetX MNXR101937.
- DTTP + H2O => DTMP + H+ + Diphosphate in the cytosol. Nucleoside triphosphate pyrophosphorylase (dttp) (EC 3.6.1.19, 3.6.1.9), encoded by k141_160_9 or k141_51_133. Rhea 28534, 28535; KEGG R11323; MetaNetX MNXR97809.
- DTMP + H2O => Phosphate + Thymidine in the cytosol. 5'-nucleotidase (dTMP) (EC 3.1.3.35, 3.1.3.5, 3.1.3.89), encoded by k141_108_62 or k141_76_13. Rhea 11080, 11081; KEGG R01569; MetaNetX MNXR102035.
- ATP + Thymidine => ADP + DTMP + H+ in the cytosol. Thymidine kinase (ATP:thymidine) (EC 2.7.1.145, 2.7.1.21), encoded by k141_112_37 or k141_58_38. Rhea 19129, 19130; KEGG R01567; MetaNetX MNXR104885.
- Phosphate + Thymidine <=> 2-Deoxy-D-ribose 1-phosphate + Thymine in the cytosol. Thymidine phosphorylase (EC 2.4.2.2, 2.4.2.4), no gene assigned. Rhea 16037, 16038; KEGG R01570; MetaNetX MNXR104887.
- Deoxyinosine + Phosphate <=> 2-Deoxy-D-ribose 1-phosphate + Hypoxanthine in the cytosol. Purine-nucleoside phosphorylase (Deoxyinosine) (EC 2.4.2.1, 2.4.2.4), no gene assigned. Rhea 27750, 27751; KEGG R02748; MetaNetX MNXR103348.
- Hypoxanthine + 5-Phospho-alpha-D-ribose 1-diphosphate => IMP + Diphosphate in the cytosol. Hypoxanthine phosphoribosyltransferase (Hypoxanthine) (EC 2.4.2.8), encoded by k141_159_16 or k141_73_16. Rhea 17973, 17974; KEGG R01132; MetaNetX MNXR100752.
- Inosine + Phosphate <=> Hypoxanthine + Alpha-D-Ribose 1-phosphate in the cytosol. Purine-nucleoside phosphorylase (Inosine) (EC 2.4.2.1, 2.4.2.15), no gene assigned. Rhea 27646, 27647; KEGG R01863; MetaNetX MNXR103347.
- Adenosine + Phosphate <=> Adenine + Alpha-D-Ribose 1-phosphate in the cytosol. Purine-nucleoside phosphorylase (Adenosine) (EC 2.4.2.1), encoded by k141_98_33. Rhea 27642, 27643; KEGG R01561; MetaNetX MNXR103343.
- Adenine + 5-Phospho-alpha-D-ribose 1-diphosphate => AMP + Diphosphate in the cytosol. Adenine phosphoribosyltransferase (EC 2.4.2.7, 2.4.2.8), encoded by k141_159_16 or k141_51_184 or k141_67_124. Rhea 16609, 16610; KEGG R00190; MetaNetX MNXR95482.
- Phosphate + Xanthosine <=> Alpha-D-Ribose 1-phosphate + Xanthine in the cytosol. Purine-nucleoside phosphorylase (Xanthosine) (EC 2.4.2.-, 2.4.2.1), no gene assigned. Rhea 27638, 27639; KEGG R02297; MetaNetX MNXR103349.
- 5-Phospho-alpha-D-ribose 1-diphosphate + Xanthine => Diphosphate + Xanthosine 5'-phosphate in the cytosol. Xanthine phosphoribosyltransferase (EC 2.4.2.22, 2.4.2.8), encoded by k141_159_16 or k141_51_6 or k141_67_6 or k141_73_16. Rhea 10800, 10801; KEGG R02142; MetaNetX MNXR105243.
- DTDP + H+ + Phosphoenolpyruvate => DTTP + Pyruvate in the cytosol. RE2954, encoded by k141_90_5.
- ATP + DUMP <=> ADP + DUDP in the cytosol. Uridylate kinase (dUMP) (EC 2.7.4.13, 2.7.4.4, 2.7.4.9), encoded by k141_51_208 or k141_58_38 or k141_67_100 or k141_67_132. Rhea 30655, 30656; KEGG R02098; MetaNetX MNXR105160.
- ATP + DUDP <=> ADP + DUTP in the cytosol. Nucleoside-diphosphate kinase (ATP:dUDP) (EC 2.7.4.6), encoded by k141_110_10 or k141_113_10. Rhea 28582, 28583; KEGG R02331; MetaNetX MNXR101938.
- ATP + DCDP <=> ADP + DCTP in the cytosol. Nucleoside-diphosphate kinase (ATP:dCDP) (EC 2.7.4.6), encoded by k141_110_10 or k141_113_10. Rhea 27678, 27679; KEGG R02326; MetaNetX MNXR101939.
- DCTP + H2O => DCMP + H+ + Diphosphate in the cytosol. Nucleoside triphosphate pyrophosphorylase (dctp) (EC 3.6.1.12, 3.6.1.65, 3.6.1.9), encoded by k141_160_9 or k141_37_8 or k141_51_133. Rhea 22636, 22637; KEGG R01668; MetaNetX MNXR97203.
- ATP + DCMP <=> ADP + DCDP in the cytosol. Cytidylate kinase (dCMP) (EC 2.7.4.13, 2.7.4.14, 2.7.4.25), encoded by k141_51_176 or k141_67_132. Rhea 25094, 25095; KEGG R01665; MetaNetX MNXR97053.
- CTP + Flavodoxin (reduced) - obsolete => DCTP + Flavodoxin (oxidized) - obsolete + H2O in the cytosol. Ribonucleoside-triphosphate reductase (CTP) (flavodoxin), encoded by k141_9_6 or (k141_5_12 and k141_9_6). MetaNetX MNXR104077.
- CDP + Reduced thioredoxin => DCDP + H2O + Oxidized thioredoxin in the cytosol. Ribonucleoside-diphosphate reductase (CDP) (EC 1.17.4.1), encoded by k141_14_17 or k141_51_50 or (k141_51_50 and k141_51_52). KEGG R02024; MetaNetX MNXR104064.
- CDP + Glutaredoxin (reduced) => DCDP + Glutaredoxin (oxidized) + H2O in the cytosol. Ribonucleoside-diphosphate reductase (CDP) (glutaredoxin), encoded by k141_51_50 and k141_51_52. MetaNetX MNXR104065.
- Deoxycytidine + H2O + H+ => Deoxyuridine + Ammonium in the cytosol. Deoxycytidine deaminase (EC 3.5.4.5), encoded by k141_73_6. Rhea 13433, 13434; KEGG R02485; MetaNetX MNXR97207.
- 2 GTP => Cyclic diguanosine monophosphate + 2 Diphosphate in the cytosol. Diguanylate cyclase, encoded by k141_105_36 or k141_130_37 or k141_14_72 or k141_159_23 or k141_73_22 or k141_76_61 or k141_76_67. MetaNetX MNXR97353.
- GTP + 2 H2O => GMP + 2 H+ + 2 Phosphate in the cytosol. GTP diphosphohydrolase (EC 3.6.1.5), encoded by k141_144_18. MetaNetX MNXR100458.
- ATP + GMP <=> ADP + GDP in the cytosol. Guanylate kinase (GMP:ATP) (EC 2.7.4.8), encoded by k141_108_67 or k141_76_7. Rhea 20780, 20781; KEGG R00332; MetaNetX MNXR100144.
- GTP + H2O + H+ => Ammonium + XTP in the cytosol. GTP amine hydrolysis (spontaneous), spontaneous (no gene). MetaNetX MNXR100459.
- H2O + XTP => H+ + Diphosphate + Xanthosine 5'-phosphate in the cytosol. Nucleoside triphosphate pyrophosphorylase (xtp) (EC 3.6.1.-, 3.6.1.66), encoded by k141_103_3 or k141_107_10 or k141_51_133. Rhea 28610, 28611; KEGG R02720; MetaNetX MNXR102051.
- GTP => 3',5'-Cyclic GMP + Diphosphate in the cytosol. Guanylate cyclase (EC 4.6.1.1, 4.6.1.2), encoded by k141_130_37 or k141_73_22 or k141_76_61. Rhea 13665, 13666; KEGG R00434; MetaNetX MNXR100463.
- 3',5'-Cyclic GMP + H2O => GMP + H+ in the cytosol. 3',5'-cyclic-nucleotide phosphodiesterase (EC 3.1.4.17, 3.1.4.35), encoded by k141_14_72 or k141_159_23 or k141_73_22. Rhea 16957, 16958; KEGG R01234; MetaNetX MNXR100078.
- Guanine + H2O + H+ => Ammonium + Xanthine in the cytosol. Guanine deaminase (EC 3.5.4.3), encoded by k141_83_9. Rhea 14665, 14666; KEGG R01676; MetaNetX MNXR100464.
- Guanine + 5-Phospho-alpha-D-ribose 1-diphosphate => GMP + Diphosphate in the cytosol. Guanine phosphoribosyltransferase (EC 2.4.2.22, 2.4.2.7, 2.4.2.8), encoded by k141_159_16 or k141_51_184 or k141_67_124 or k141_73_16. Rhea 25424, 25425; KEGG R01229; MetaNetX MNXR100409.
- H2O + Inosine => Hypoxanthine + D-Ribose in the cytosol. Inosine hydrolase (EC 3.2.2.1, 3.2.2.2, 3.2.2.8), encoded by k141_129_3 or k141_146_52 or k141_36_1. Rhea 16657, 16658; KEGG R01770; MetaNetX MNXR100844.
- 5-Phosphoguanylyl(3->5)guanosine + H2O => 2 GMP + H+ in the cytosol. Linear diguanylate phosphodiesterase, encoded by k141_130_37. MetaNetX MNXR101036.
- ATP + GDP <=> ADP + GTP in the cytosol. Nucleoside-diphosphate kinase (ATP:GDP) (EC 2.7.4.6), encoded by k141_110_10 or k141_113_10. Rhea 27686, 27687; KEGG R00330; MetaNetX MNXR96119.
- ATP + UDP <=> ADP + UTP in the cytosol. Nucleoside-diphosphate kinase (ATP:UDP) (EC 2.7.4.6), encoded by k141_110_10 or k141_113_10. Rhea 25098, 25099; KEGG R00156; MetaNetX MNXR101935.
- H2O + UTP => H+ + Diphosphate + UMP in the cytosol. Nucleoside triphosphate pyrophosphorylase (utp) (EC 3.6.1.8, 3.6.1.9), encoded by k141_107_10 or k141_51_133. Rhea 29395, 29396; KEGG R00662; MetaNetX MNXR102055.
- Reduced thioredoxin + UTP => DUTP + H2O + Oxidized thioredoxin in the cytosol. Ribonucleoside triphosphate reductase  UTP (EC 1.17.4.2), encoded by k141_14_17 or k141_5_13 or k141_9_6 or (k141_5_12 and k141_9_6). KEGG R02023; MetaNetX MNXR104079.
- Flavodoxin (reduced) - obsolete + UTP => DUTP + Flavodoxin (oxidized) - obsolete + H2O in the cytosol. Ribonucleoside-triphosphate reductase (UTP) (flavodoxin), encoded by k141_9_6 or (k141_5_12 and k141_9_6). MetaNetX MNXR104080.
- ATP + H+ + Nicotinate D-ribonucleotide <=> Deamino-NAD+ + Diphosphate in the cytosol. Nicotinate-nucleotide adenylyltransferase (EC 2.7.7.1, 2.7.7.18), encoded by k141_79_66 or k141_82_2. Rhea 22860, 22861; KEGG R03005; MetaNetX MNXR101978.
- H2O + UMP => Phosphate + Uridine in the periplasm. 5'-nucleotidase (UMP) (EC 3.1.3.5), encoded by k141_18_26. Rhea 29359, 29360; KEGG R00963; MetaNetX MNXR102032.
- CMP + H2O => Cytidine + Phosphate in the periplasm. 5'-nucleotidase (CMP) (EC 3.1.3.5, 3.1.3.91), encoded by k141_18_26. Rhea 29367, 29368; KEGG R00511; MetaNetX MNXR102034.
- AMP + H2O => Adenosine + Phosphate in the periplasm. 5'-nucleotidase (AMP) (EC 3.1.3.5), encoded by k141_18_26. Rhea 29375, 29376; KEGG R00183; MetaNetX MNXR102037.
- GMP + H2O => Guanosine + Phosphate in the periplasm. 5'-nucleotidase (GMP) (EC 3.1.3.5), encoded by k141_18_26. Rhea 27714, 27715; KEGG R01227; MetaNetX MNXR100381.
- GTP + H2O => GDP + H+ + Phosphate in the cytosol. Nucleoside-triphosphatase (GTP) (EC 3.6.1.15, 3.6.1.5, 3.6.5.1, 3.6.5.2, 3.6.5.3, 3.6.5.4, 3.6.5.5, 3.6.5.6), encoded by k141_102_2 or k141_49_33 or k141_95_66 or (k141_102_1 and k141_102_2). Rhea 19669, 19670; KEGG R00335; MetaNetX MNXR102043.
- GTP + H2O => GMP + H+ + Diphosphate in the cytosol. Nucleoside triphosphate pyrophosphorylase (gtp) (EC 3.6.1.-, 3.6.1.8, 3.6.1.9), encoded by k141_107_10 or k141_37_8 or k141_51_133 or k141_51_50. Rhea 29391, 29392; KEGG R00426; MetaNetX MNXR102052.
- ATP + H2O => AMP + H+ + Diphosphate in the cytosol. Nucleoside triphosphate pyrophosphorylase (atp) (EC 3.6.1.8, 3.6.1.9), encoded by k141_51_133. Rhea 14245, 14246; KEGG R00087; MetaNetX MNXR102054.
- GTP + H2O => Guanosine + Inorganic triphosphate in the cytosol. Nucleoside triphosphate tripolyhydrolase, encoded by k141_84_37. Rhea 30559, 30560; MetaNetX MNXR102058.
- H+ + Phosphoenolpyruvate + UDP => Pyruvate + UTP in the cytosol. Pyruvate kinase(2) (EC 2.7.1.40), encoded by k141_90_5 or k141_91_6. KEGG R00659; MetaNetX MNXR103372.
- GDP + H+ + Phosphoenolpyruvate => GTP + Pyruvate in the cytosol. Pyruvate kinase(3) (EC 2.7.1.40), encoded by k141_90_5 or k141_91_6. Rhea 30295, 30296; KEGG R00430; MetaNetX MNXR100460.
- ADP + Reduced thioredoxin => DADP + H2O + Oxidized thioredoxin in the cytosol. Ribonucleoside-diphosphate reductase (ADP) (EC 1.17.4.1), encoded by k141_14_17 or k141_51_50 or (k141_51_50 and k141_51_52). KEGG R02017; MetaNetX MNXR104060.
- ATP + DAMP <=> ADP + DADP in the cytosol. Deoxyadenylate kinase (EC 2.7.4.11, 2.7.4.13, 2.7.4.3), encoded by k141_110_10 or k141_113_10. Rhea 23100, 23101; KEGG R01547; MetaNetX MNXR96117.
- ATP + DADP <=> ADP + DATP in the cytosol. Nucleoside-diphosphate kinase (ATP:dADP) (EC 2.7.4.6), encoded by k141_110_10 or k141_113_10. Rhea 27674, 27675; KEGG R01137; MetaNetX MNXR101940.
- DATP + H2O + H+ => DITP(4-) + Ammonium in the cytosol. DATP amine hydrolysis (spontaneous), spontaneous (no gene). MetaNetX MNXR97174.
- DITP(4-) + H2O => DIMP C10H12N4O7P + H+ + Diphosphate in the cytosol. Nucleoside triphosphate pyrophosphorylase (ditp) (EC 3.6.1.-, 3.6.1.66), encoded by k141_103_3 or k141_107_10 or k141_51_133. Rhea 28342, 28343; KEGG R03531; MetaNetX MNXR102050.
- DIMP C10H12N4O7P + H2O => Deoxyinosine + Phosphate in the cytosol. 5'-nucleotidase (dIMP), no gene assigned. Rhea 29383, 29384; MetaNetX MNXR102031.
- DATP + H2O => DAMP + H+ + Diphosphate in the cytosol. Nucleoside triphosphate pyrophosphorylase (datp) (EC 3.6.1.19, 3.6.1.9), encoded by k141_51_133. Rhea 28334, 28335; MetaNetX MNXR97173.
- ADP + Glutaredoxin (reduced) => DADP + Glutaredoxin (oxidized) + H2O in the cytosol. Ribonucleoside-diphosphate reductase (ADP) (glutaredoxin), encoded by k141_51_50 and k141_51_52. MetaNetX MNXR104061.
- GDP + Reduced thioredoxin => DGDP + H2O + Oxidized thioredoxin in the cytosol. Ribonucleoside-diphosphate reductase (GDP) (EC 1.17.4.1), encoded by k141_14_17 or k141_51_50 or (k141_51_50 and k141_51_52). KEGG R02019; MetaNetX MNXR104062.
- ATP + DGMP <=> ADP + DGDP in the cytosol. Deoxyguanylate kinase (dGMP:ATP) (EC 2.7.4.12, 2.7.4.13, 2.7.4.8), encoded by k141_108_67 or k141_76_7. Rhea 12697, 12698; KEGG R02090; MetaNetX MNXR97320.
- ATP + DGDP <=> ADP + DGTP in the cytosol. Nucleoside-diphosphate kinase (ATP:dGDP) (EC 2.7.4.6), encoded by k141_110_10 or k141_113_10. Rhea 27690, 27691; KEGG R01857; MetaNetX MNXR96118.
- DGTP + H2O => DGMP + H+ + Diphosphate in the cytosol. Nucleoside triphosphate pyrophosphorylase (dgtp) (EC 3.6.1.-, 3.6.1.19, 3.6.1.9), encoded by k141_107_10 or k141_37_8 or k141_51_133. Rhea 28362, 28363; KEGG R01855; MetaNetX MNXR102049.
- DGTP + H2O => Deoxyguanosine + Inorganic triphosphate in the cytosol. Nucleoside triphosphate tripolyhydrolase (EC 3.1.5.1), encoded by k141_84_37. Rhea 15193, 15194; KEGG R01856; MetaNetX MNXR102057.
- GDP + Glutaredoxin (reduced) => DGDP + Glutaredoxin (oxidized) + H2O in the cytosol. Ribonucleoside-diphosphate reductase (GDP) (glutaredoxin), encoded by k141_51_50 and k141_51_52. MetaNetX MNXR104063.
- Reduced thioredoxin + UDP => DUDP + H2O + Oxidized thioredoxin in the cytosol. Ribonucleoside-diphosphate reductase (UDP) (EC 1.17.4.1), encoded by k141_14_17 or k141_51_133 or k141_51_50 or (k141_51_50 and k141_51_52). KEGG R02018; MetaNetX MNXR104066.
- Glutaredoxin (reduced) + UDP => DUDP + Glutaredoxin (oxidized) + H2O in the cytosol. Ribonucleoside-diphosphate reductase (UDP) (glutaredoxin), encoded by k141_51_50 and k141_51_52. MetaNetX MNXR104067.
- ATP + Reduced thioredoxin => DATP + H2O + Oxidized thioredoxin in the cytosol. Ribonucleoside triphosphate reductase  ATP (EC 1.17.4.2), encoded by k141_14_17 or k141_5_13 or k141_9_6 or (k141_5_12 and k141_9_6). KEGG R02014; MetaNetX MNXR104070.
- ATP + Flavodoxin (reduced) - obsolete => DATP + Flavodoxin (oxidized) - obsolete + H2O in the cytosol. Ribonucleoside-triphosphate reductase (ATP) (flavodoxin), encoded by k141_9_6 or (k141_5_12 and k141_9_6). MetaNetX MNXR104071.
- GTP + Reduced thioredoxin => DGTP + H2O + Oxidized thioredoxin in the cytosol. Ribonucleoside triphosphate reductase  GTP (EC 1.17.4.2), encoded by k141_14_17 or k141_5_13 or k141_9_6 or (k141_5_12 and k141_9_6). KEGG R02020; MetaNetX MNXR104073.
- Flavodoxin (reduced) - obsolete + GTP => DGTP + Flavodoxin (oxidized) - obsolete + H2O in the cytosol. Ribonucleoside-triphosphate reductase (GTP) (flavodoxin), encoded by k141_9_6 or (k141_5_12 and k141_9_6). MetaNetX MNXR104074.
- H2O + Xanthosine => D-Ribose + Xanthine in the cytosol. Xanthosine hydrolase (EC 3.2.2.1), encoded by k141_146_52 or k141_36_1. Rhea 27994, 27995; KEGG R02143; MetaNetX MNXR105245.

Genes: k141_18_26, k141_110_10, k141_113_10, k141_76_7, k141_162_37, k141_90_9, k141_159_16, k141_51_184, k141_67_124, k141_42_3, k141_49_6, k141_76_44, k141_51_176, k141_67_132, k141_131_1, k141_73_6, k141_83_12, k141_108_67, k141_105_36, k141_130_37, k141_14_72, k141_159_23, k141_73_22, k141_76_61, k141_76_67, k141_112_37, k141_58_38, k141_145_35, k141_148_33, k141_107_10, k141_144_17, k141_160_9, k141_162_3, k141_51_133, k141_144_18, k141_83_9, k141_73_16, k141_129_3, k141_146_52, k141_36_1, k141_79_66, k141_82_2, k141_108_62, k141_76_13, k141_102_2, k141_49_33, k141_95_66, k141_102_1, k141_107_9, k141_37_8, k141_103_3, k141_51_50, k141_84_37, k141_98_33, k141_90_5, k141_91_6, k141_14_17, k141_51_52, k141_5_13, k141_9_6, k141_5_12, k141_159_36, k141_73_36, k141_51_208, k141_67_100, k141_58_73, k141_80_45, k141_51_6, k141_67_6